One subsystem of L_lactis_NZ9000 (DriesClose/Validation-PaRMMoSaHN), a genome-scale metabolic model of an organism or community that the file does not name: 3 reactions and 1 gene.

1. L-glutamate 1-carboxy-lyase (4-aminobutanoate-forming), EC 4.1.1.15
   H+ + L-Glutamate → CO2 + GABA  (cytosol)
   Genes: KDHFCO_06145
   KEGG R00261; MetaNetX MNXR95942

2. L-aspartate 1-carboxy-lyase (beta-alanine-forming), EC 4.1.1.15
   H+ + L-Aspartate → CO2 + beta-Alanine  (cytosol)
   Genes: KDHFCO_06145
   KEGG R00489; MetaNetX MNXR96077

3. 3-Sulfo-L-alanine carboxy-lyase (taurine-forming), EC 4.1.1.15
   H+ + L-Cysteate → CO2 + Taurine  (cytosol)
   Genes: KDHFCO_06145
   KEGG R01682; MetaNetX MNXR101032

Subsystem: L-glutamate degradation IX (via 4-aminobutanoate)